# Biosynthesis of amino acids - Gamma proteobacterium HdN1
KEGG pathway gpb01230
Organism: Gamma proteobacterium HdN1 (Prokaryotes > Bacteria > other Gammaproteobacteria > unclassified Gammaproteobacteria)
Derived from the reference map by orthology, which does not show that the pathway is active here.
Class: Pathway map

Valine/isoleucine biosynthesis, pyruvate => valine / 2-oxobutanoate => isoleucine (module M00019, complete in this genome)
1. Pyruvate => (S)-2-Acetolactate. (S)-2-Acetolactate + CO2 <=> 2 Pyruvate (R00226, EC 2.2.1.6). Catalysed by acetolactate synthase I/II/III large subunit: ilvB (HDN1F_03450), ILVX (HDN1F_13420), HDN1F_31920; acetolactate synthase I/III small subunit: ilvH (HDN1F_03460).
2. (S)-2-Acetolactate <=> 3-Hydroxy-3-methyl-2-oxobutanoic acid (R05071, EC 1.1.1.86). Catalysed by ketol-acid reductoisomerase: ilvC (HDN1F_03470).
3. 3-Hydroxy-3-methyl-2-oxobutanoic acid => (R)-2,3-Dihydroxy-3-methylbutanoate. (R)-2,3-Dihydroxy-3-methylbutanoate + NADP+ <=> 3-Hydroxy-3-methyl-2-oxobutanoic acid + NADPH + H+ (R04440, EC 1.1.1.86). Catalysed by ketol-acid reductoisomerase: ilvC.
  Alternative to steps 2-3: (S)-2-Acetolactate => (R)-2,3-Dihydroxy-3-methylbutanoate. (R)-2,3-Dihydroxy-3-methylbutanoate + NADP+ <=> (S)-2-Acetolactate + NADPH + H+ (R04439, EC 1.1.1.86). Catalysed by ketol-acid reductoisomerase: ilvC.
4. (R)-2,3-Dihydroxy-3-methylbutanoate => 3-Methyl-2-oxobutanoic acid. (R)-2,3-Dihydroxy-3-methylbutanoate <=> 3-Methyl-2-oxobutanoic acid + H2O (R04441, EC 4.2.1.9). Catalysed by dihydroxy-acid dehydratase: ilvD (HDN1F_01510).
5. 3-Methyl-2-oxobutanoic acid <=> L-Valine. L-Valine + 2-Oxoglutarate <=> 3-Methyl-2-oxobutanoic acid + L-Glutamate (R01214, EC 2.6.1.42). Catalysed by branched-chain amino acid aminotransferase: ilvE (HDN1F_24650).
6. New starting compound: 2-Oxobutanoate => (S)-2-Aceto-2-hydroxybutanoate. Pyruvate + 2-Oxobutanoate <=> (S)-2-Aceto-2-hydroxybutanoate + CO2 (R08648, EC 2.2.1.6). Catalysed by acetolactate synthase I/II/III large subunit: ilvB, ILVX, HDN1F_31920; acetolactate synthase I/III small subunit: ilvH.
7. (S)-2-Aceto-2-hydroxybutanoate <=> (R)-3-Hydroxy-3-methyl-2-oxopentanoate (R05069, EC 1.1.1.86). Catalysed by ketol-acid reductoisomerase: ilvC.
8. (R)-3-Hydroxy-3-methyl-2-oxopentanoate => (R)-2,3-Dihydroxy-3-methylpentanoate. (R)-2,3-Dihydroxy-3-methylpentanoate + NADP+ <=> (R)-3-Hydroxy-3-methyl-2-oxopentanoate + NADPH + H+ (R05068, EC 1.1.1.86). Catalysed by ketol-acid reductoisomerase: ilvC.
9. (R)-2,3-Dihydroxy-3-methylpentanoate => (S)-3-Methyl-2-oxopentanoic acid. (R)-2,3-Dihydroxy-3-methylpentanoate <=> (S)-3-Methyl-2-oxopentanoic acid + H2O (R05070, EC 4.2.1.9). Catalysed by dihydroxy-acid dehydratase: ilvD.
10. (S)-3-Methyl-2-oxopentanoic acid <=> L-Isoleucine. L-Isoleucine + 2-Oxoglutarate <=> (S)-3-Methyl-2-oxopentanoic acid + L-Glutamate (R02199, EC 2.6.1.42). Catalysed by branched-chain amino acid aminotransferase: ilvE.

Lysine biosynthesis, DAP aminotransferase pathway, aspartate => lysine (module M00527, complete in this genome)
1. L-Aspartate => 4-Phospho-L-aspartate. ATP + L-Aspartate <=> ADP + 4-Phospho-L-aspartate (R00480, EC 2.7.2.4). Catalysed by aspartate kinase: lysC (HDN1F_11190).
2. 4-Phospho-L-aspartate => L-Aspartate 4-semialdehyde. L-Aspartate 4-semialdehyde + Orthophosphate + NADP+ <=> 4-Phospho-L-aspartate + NADPH + H+ (R02291, EC 1.2.1.11). Catalysed by aspartate-semialdehyde dehydrogenase: asd (HDN1F_16220).
3. L-Aspartate 4-semialdehyde => (2S,4S)-4-Hydroxy-2,3,4,5-tetrahydrodipicolinate. L-Aspartate 4-semialdehyde + Pyruvate <=> (2S,4S)-4-Hydroxy-2,3,4,5-tetrahydrodipicolinate + H2O (R10147, EC 4.3.3.7). Catalysed by 4-hydroxy-tetrahydrodipicolinate synthase: dapA (HDN1F_32950).
4. (2S,4S)-4-Hydroxy-2,3,4,5-tetrahydrodipicolinate => 2,3,4,5-Tetrahydrodipicolinate. 2,3,4,5-Tetrahydrodipicolinate + NAD+ + H2O <=> (2S,4S)-4-Hydroxy-2,3,4,5-tetrahydrodipicolinate + NADH + H+ (R04198, EC 1.17.1.8). Catalysed by 4-hydroxy-tetrahydrodipicolinate reductase: dapB (HDN1F_23220). Alternatively: 2,3,4,5-Tetrahydrodipicolinate + NADP+ + H2O <=> (2S,4S)-4-Hydroxy-2,3,4,5-tetrahydrodipicolinate + NADPH + H+ (R04199, EC 1.17.1.8). Catalysed by 4-hydroxy-tetrahydrodipicolinate reductase: dapB.
5. 2,3,4,5-Tetrahydrodipicolinate => LL-2,6-Diaminoheptanedioate. LL-2,6-Diaminoheptanedioate + 2-Oxoglutarate <=> 2,3,4,5-Tetrahydrodipicolinate + L-Glutamate + H2O (R07613, EC 2.6.1.83). Catalysed by LL-diaminopimelate aminotransferase: HDN1F_30690.
6. LL-2,6-Diaminoheptanedioate <=> meso-2,6-Diaminoheptanedioate (R02735, EC 5.1.1.7). Catalysed by diaminopimelate epimerase: dapF1 (HDN1F_00920), dapF2 (HDN1F_08030).
7. meso-2,6-Diaminoheptanedioate => L-Lysine. meso-2,6-Diaminoheptanedioate <=> L-Lysine + CO2 (R00451, EC 4.1.1.20). Catalysed by diaminopimelate decarboxylase: lysA (HDN1F_00930), HDN1F_27300.

Shikimate pathway, phosphoenolpyruvate + erythrose-4P => chorismate (module M00022, complete in this genome)
1. Phosphoenolpyruvate + D-Erythrose 4-phosphate => 2-Dehydro-3-deoxy-D-arabino-heptonate 7-phosphate. Phosphoenolpyruvate + D-Erythrose 4-phosphate + H2O <=> 2-Dehydro-3-deoxy-D-arabino-heptonate 7-phosphate + Orthophosphate (R01826, EC 2.5.1.54). Catalysed by 3-deoxy-7-phosphoheptulonate synthase: aroF (HDN1F_16750).
2. 2-Dehydro-3-deoxy-D-arabino-heptonate 7-phosphate => 3-Dehydroquinate. 2-Dehydro-3-deoxy-D-arabino-heptonate 7-phosphate <=> 3-Dehydroquinate + Orthophosphate (R03083, EC 4.2.3.4). Catalysed by 3-dehydroquinate synthase: aroB (HDN1F_23360).
3. 3-Dehydroquinate => 3-Dehydroshikimate. 3-Dehydroquinate <=> 3-Dehydroshikimate + H2O (R03084, EC 4.2.1.10). Catalysed by 3-dehydroquinate dehydratase II: aroQ (HDN1F_26750).
4. 3-Dehydroshikimate => Shikimate. Shikimate + NADP+ <=> 3-Dehydroshikimate + NADPH + H+ (R02413, EC 1.1.1.25). Catalysed by shikimate dehydrogenase: aroE (HDN1F_00580).
5. Shikimate => Shikimate 3-phosphate. ATP + Shikimate <=> ADP + Shikimate 3-phosphate (R02412, EC 2.7.1.71). Catalysed by shikimate kinase: aroK (HDN1F_23350).
6. Shikimate 3-phosphate => 5-O-(1-Carboxyvinyl)-3-phosphoshikimate. Phosphoenolpyruvate + Shikimate 3-phosphate <=> Orthophosphate + 5-O-(1-Carboxyvinyl)-3-phosphoshikimate (R03460, EC 2.5.1.19). Catalysed by cyclohexadieny/prephenate dehydrogenase / 3-phosphoshikimate 1-carboxyvinyltransferase: aroO (HDN1F_10280).
7. 5-O-(1-Carboxyvinyl)-3-phosphoshikimate => Chorismate. 5-O-(1-Carboxyvinyl)-3-phosphoshikimate <=> Chorismate + Orthophosphate (R01714, EC 4.2.3.5). Catalysed by chorismate synthase: aroC (HDN1F_16060).

Histidine biosynthesis, PRPP => histidine (module M00026, complete in this genome)
1. 5-Phospho-alpha-D-ribose 1-diphosphate => 1-(5-Phospho-D-ribosyl)-ATP. 1-(5-Phospho-D-ribosyl)-ATP + Diphosphate <=> ATP + 5-Phospho-alpha-D-ribose 1-diphosphate (R01071, EC 2.4.2.17). Catalysed by ATP phosphoribosyltransferase: hisG (HDN1F_06420); ATP phosphoribosyltransferase regulatory subunit: hisZ (HDN1F_21190).
2. 1-(5-Phospho-D-ribosyl)-ATP => Phosphoribosyl-AMP. 1-(5-Phospho-D-ribosyl)-ATP + H2O <=> Phosphoribosyl-AMP + Diphosphate (R04035, EC 3.6.1.31). Catalysed by phosphoribosyl-ATP pyrophosphohydrolase: hisE (HDN1F_23510).
3. Phosphoribosyl-AMP => 5-(5-Phospho-D-ribosylaminoformimino)-1-(5-phosphoribosyl)-imidazole-4-carboxamide. Phosphoribosyl-AMP + H2O <=> 5-(5-Phospho-D-ribosylaminoformimino)-1-(5-phosphoribosyl)-imidazole-4-carboxamide (R04037, EC 3.5.4.19). Catalysed by phosphoribosyl-AMP cyclohydrolase: hisI (HDN1F_16860).
4. 5-(5-Phospho-D-ribosylaminoformimino)-1-(5-phosphoribosyl)-imidazole-4-carboxamide <=> N-(5'-Phospho-D-1'-ribulosylformimino)-5-amino-1-(5''-phospho-D-ribosyl)-4-imidazolecarboxamide (R04640, EC 5.3.1.16). Catalysed by phosphoribosylformimino-5-aminoimidazole carboxamide ribotide isomerase: hisA (HDN1F_07260).
5. N-(5'-Phospho-D-1'-ribulosylformimino)-5-amino-1-(5''-phospho-D-ribosyl)-4-imidazolecarboxamide => D-erythro-1-(Imidazol-4-yl)glycerol 3-phosphate. N-(5'-Phospho-D-1'-ribulosylformimino)-5-amino-1-(5''-phospho-D-ribosyl)-4-imidazolecarboxamide + L-Glutamine <=> D-erythro-1-(Imidazol-4-yl)glycerol 3-phosphate + 1-(5'-Phosphoribosyl)-5-amino-4-imidazolecarboxamide + L-Glutamate (R04558, EC 4.3.2.10). Catalysed by imidazole glycerol-phosphate synthase subunit HisF: hisF (HDN1F_07270); imidazole glycerol-phosphate synthase subunit HisH: hisH (HDN1F_07250).
6. D-erythro-1-(Imidazol-4-yl)glycerol 3-phosphate => 3-(Imidazol-4-yl)-2-oxopropyl phosphate. D-erythro-1-(Imidazol-4-yl)glycerol 3-phosphate <=> 3-(Imidazol-4-yl)-2-oxopropyl phosphate + H2O (R03457, EC 4.2.1.19). Catalysed by imidazoleglycerol-phosphate dehydratase: hisB (HDN1F_07240).
7. 3-(Imidazol-4-yl)-2-oxopropyl phosphate => L-Histidinol phosphate. L-Histidinol phosphate + 2-Oxoglutarate <=> 3-(Imidazol-4-yl)-2-oxopropyl phosphate + L-Glutamate (R03243, EC 2.6.1.9). Catalysed by histidinol-phosphate aminotransferase: hisC (HDN1F_06440), HDN1F_10270.
8. L-Histidinol phosphate => L-Histidinol. Reaction R03013. No gene is listed for this step.
9. L-Histidinol => L-Histidinal. L-Histidinol + NAD+ <=> L-Histidinal + NADH + H+ (R03012, EC 1.1.1.23). Catalysed by histidinol dehydrogenase: hisD (HDN1F_06430).
10. L-Histidinal => L-Histidine. L-Histidinal + H2O + NAD+ <=> L-Histidine + NADH + H+ (R01163, EC 1.1.1.23). Catalysed by histidinol dehydrogenase: hisD.

Tryptophan biosynthesis, chorismate => tryptophan (module M00023, complete in this genome)
1. Chorismate => Anthranilate. Chorismate + Ammonia <=> Anthranilate + Pyruvate + H2O (R00985, EC 4.1.3.27). Catalysed by anthranilate synthase component I: trpE (HDN1F_21080); anthranilate synthase component II: trpG (HDN1F_21090). Alternatively: Chorismate + L-Glutamine <=> Anthranilate + Pyruvate + L-Glutamate (R00986, EC 4.1.3.27). Catalysed by anthranilate synthase component I: trpE; anthranilate synthase component II: trpG.
2. Anthranilate => N-(5-Phospho-D-ribosyl)anthranilate. N-(5-Phospho-D-ribosyl)anthranilate + Diphosphate <=> Anthranilate + 5-Phospho-alpha-D-ribose 1-diphosphate (R01073, EC 2.4.2.18). Catalysed by anthranilate phosphoribosyltransferase: trpD (HDN1F_21100).
3. N-(5-Phospho-D-ribosyl)anthranilate <=> 1-(2-Carboxyphenylamino)-1-deoxy-D-ribulose 5-phosphate (R03509, EC 5.3.1.24). Catalysed by phosphoribosylanthranilate isomerase: trpF (HDN1F_16270).
4. 1-(2-Carboxyphenylamino)-1-deoxy-D-ribulose 5-phosphate => Indoleglycerol phosphate. 1-(2-Carboxyphenylamino)-1-deoxy-D-ribulose 5-phosphate <=> Indoleglycerol phosphate + CO2 + H2O (R03508, EC 4.1.1.48). Catalysed by indole-3-glycerol phosphate synthase: trpC (HDN1F_21110).
5. Indoleglycerol phosphate => L-Tryptophan. L-Serine + Indoleglycerol phosphate <=> L-Tryptophan + D-Glyceraldehyde 3-phosphate + H2O (R02722, EC 4.2.1.20). Catalysed by tryptophan synthase alpha chain: trpA (HDN1F_16290); tryptophan synthase beta chain: trpB1 (HDN1F_09650), trpB2 (HDN1F_16280).

Glycolysis, core module involving three-carbon compounds (module M00002, complete in this genome)
1. Glycerone phosphate <=> D-Glyceraldehyde 3-phosphate. D-Glyceraldehyde 3-phosphate <=> Glycerone phosphate (R01015, EC 5.3.1.1). Catalysed by triosephosphate isomerase (TIM): tpiA (HDN1F_08610).
2. D-Glyceraldehyde 3-phosphate <=> 3-Phospho-D-glyceroyl phosphate. D-Glyceraldehyde 3-phosphate + Orthophosphate + NAD+ <=> 3-Phospho-D-glyceroyl phosphate + NADH + H+ (R01061, EC 1.2.1.12). Catalysed by glyceraldehyde 3-phosphate dehydrogenase (phosphorylating): gap (HDN1F_15040), gap (HDN1F_33020), HDN1F_36450.
3. 3-Phospho-D-glyceroyl phosphate <=> 3-Phospho-D-glycerate. ATP + 3-Phospho-D-glycerate <=> ADP + 3-Phospho-D-glyceroyl phosphate (R01512, EC 2.7.2.3). Catalysed by phosphoglycerate kinase: HDN1F_36440.
4. 3-Phospho-D-glycerate <=> 2-Phospho-D-glycerate. 2-Phospho-D-glycerate <=> 3-Phospho-D-glycerate (R01518, EC 5.4.2.12). Catalysed by 2,3-bisphosphoglycerate-independent phosphoglycerate mutase: gpmI (HDN1F_07300).
5. 2-Phospho-D-glycerate <=> Phosphoenolpyruvate. 2-Phospho-D-glycerate <=> Phosphoenolpyruvate + H2O (R00658, EC 4.2.1.11). Catalysed by enolase 1/2/3: eno (HDN1F_28590).
6. Phosphoenolpyruvate => Pyruvate. ATP + Pyruvate <=> ADP + Phosphoenolpyruvate (R00200, EC 2.7.1.40). Catalysed by pyruvate kinase: pykA (HDN1F_15030).

Threonine biosynthesis, aspartate => homoserine => threonine (module M00018, complete in this genome)
1. L-Aspartate => 4-Phospho-L-aspartate. Reaction R00480 (lysC), as in step 1 of module M00527.
2. 4-Phospho-L-aspartate => L-Aspartate 4-semialdehyde. Reaction R02291 (asd), as in step 2 of module M00527.
3. L-Aspartate 4-semialdehyde => L-Homoserine. L-Homoserine + NAD+ <=> L-Aspartate 4-semialdehyde + NADH + H+ (R01773, EC 1.1.1.3). Catalysed by homoserine dehydrogenase: thrA (HDN1F_22460). Alternatively: L-Homoserine + NADP+ <=> L-Aspartate 4-semialdehyde + NADPH + H+ (R01775, EC 1.1.1.3). Catalysed by homoserine dehydrogenase: thrA.
4. L-Homoserine => O-Phospho-L-homoserine. ATP + L-Homoserine <=> ADP + O-Phospho-L-homoserine (R01771, EC 2.7.1.39). Catalysed by phosphoserine / homoserine phosphotransferase: thrH (HDN1F_16820); homoserine kinase type II: thrB (HDN1F_01870).
5. O-Phospho-L-homoserine => L-Threonine. O-Phospho-L-homoserine + H2O <=> L-Threonine + Orthophosphate (R01466, EC 4.2.3.1). Catalysed by threonine synthase: thrC (HDN1F_22470).

Ornithine biosynthesis, glutamate => ornithine (module M00028, complete in this genome)
1. L-Glutamate => N-Acetyl-L-glutamate. Acetyl-CoA + L-Glutamate <=> CoA + N-Acetyl-L-glutamate (R00259, EC 2.3.1.1). Catalysed by glutamate N-acetyltransferase / amino-acid N-acetyltransferase: argJ (HDN1F_06800); amino-acid N-acetyltransferase: argA (HDN1F_19680).
2. N-Acetyl-L-glutamate => N-Acetyl-L-glutamate 5-phosphate. ATP + N-Acetyl-L-glutamate <=> ADP + N-Acetyl-L-glutamate 5-phosphate (R02649, EC 2.7.2.8). Catalysed by acetylglutamate kinase: argB (HDN1F_05210).
3. N-Acetyl-L-glutamate 5-phosphate => N-Acetyl-L-glutamate 5-semialdehyde. N-Acetyl-L-glutamate 5-semialdehyde + Orthophosphate + NADP+ <=> N-Acetyl-L-glutamate 5-phosphate + NADPH + H+ (R03443, EC 1.2.1.38). Catalysed by N-acetyl-gamma-glutamyl-phosphate reductase: argC (HDN1F_00280).
4. N-Acetyl-L-glutamate 5-semialdehyde => N-Acetylornithine. N-Acetylornithine + 2-Oxoglutarate <=> N-Acetyl-L-glutamate 5-semialdehyde + L-Glutamate (R02283, EC 2.6.1.11). Catalysed by acetylornithine/N-succinyldiaminopimelate aminotransferase: rocD (HDN1F_25240), argD (HDN1F_32260).
5. N-Acetylornithine => L-Ornithine. N-Acetylornithine + L-Glutamate <=> L-Ornithine + N-Acetyl-L-glutamate (R02282, EC 2.3.1.35). Catalysed by glutamate N-acetyltransferase / amino-acid N-acetyltransferase: argJ.

Pentose phosphate pathway, non-oxidative phase, fructose-6P => ribose-5P (module M00007, complete in this genome)
1. D-Fructose 6-phosphate + D-Glyceraldehyde 3-phosphate <=> D-Erythrose 4-phosphate + D-Xylulose 5-phosphate (R01067, EC 2.2.1.1). Catalysed by transketolase: tktA (HDN1F_36460).
2. D-Erythrose 4-phosphate + D-Fructose 6-phosphate <=> Sedoheptulose 7-phosphate + D-Glyceraldehyde 3-phosphate. Sedoheptulose 7-phosphate + D-Glyceraldehyde 3-phosphate <=> D-Erythrose 4-phosphate + D-Fructose 6-phosphate (R08575, EC 2.2.1.2). Catalysed by transaldolase: tal (HDN1F_33830).
3. Sedoheptulose 7-phosphate + D-Glyceraldehyde 3-phosphate <=> D-Ribose 5-phosphate + D-Xylulose 5-phosphate (R01641, EC 2.2.1.1). Catalysed by transketolase: tktA.
4. D-Xylulose 5-phosphate <=> D-Ribulose 5-phosphate. D-Ribulose 5-phosphate <=> D-Xylulose 5-phosphate (R01529, EC 5.1.3.1). Catalysed by ribulose-phosphate 3-epimerase: rpe (HDN1F_20950).
5. D-Ribulose 5-phosphate <=> D-Ribose 5-phosphate. D-Ribose 5-phosphate <=> D-Ribulose 5-phosphate (R01056, EC 5.3.1.6). Catalysed by ribose 5-phosphate isomerase A: rpiA (HDN1F_01180).

Serine biosynthesis, glycerate-3P => serine (module M00020, complete in this genome)
1. 3-Phospho-D-glycerate <=> 3-Phosphonooxypyruvate. 3-Phospho-D-glycerate + NAD+ <=> 3-Phosphonooxypyruvate + NADH + H+ (R01513, EC 1.1.1.95). Catalysed by D-3-phosphoglycerate dehydrogenase / 2-oxoglutarate reductase: serA (HDN1F_04140).
2. 3-Phosphonooxypyruvate <=> O-Phospho-L-serine. O-Phospho-L-serine + 2-Oxoglutarate <=> 3-Phosphonooxypyruvate + L-Glutamate (R04173, EC 2.6.1.52). Catalysed by phosphoserine aminotransferase: serC (HDN1F_10250).
3. O-Phospho-L-serine => L-Serine. O-Phospho-L-serine + H2O <=> L-Serine + Orthophosphate (R00582, EC 3.1.3.3). Catalysed by phosphoserine phosphatase: HDN1F_07860, serB (HDN1F_08540), HDN1F_30970; phosphoserine / homoserine phosphotransferase: thrH.

Phenylalanine biosynthesis, chorismate => phenylpyruvate => phenylalanine (module M00024, complete in this genome)
1. Chorismate <=> Prephenate (R01715, EC 5.4.99.5). Catalysed by chorismate mutase / prephenate dehydratase: pheA (HDN1F_10260).
2. Prephenate => Phenylpyruvate. Prephenate <=> Phenylpyruvate + H2O + CO2 (R01373, EC 4.2.1.51). Catalysed by chorismate mutase / prephenate dehydratase: pheA.
3. Phenylpyruvate => L-Phenylalanine. L-Phenylalanine + 2-Oxoglutarate <=> Phenylpyruvate + L-Glutamate (R00694, EC 2.6.1.57, 2.6.1.9). Catalysed by histidinol-phosphate aminotransferase: hisC, HDN1F_10270; aromatic-amino-acid transaminase: tyrB (HDN1F_13100).

Tyrosine biosynthesis, chorismate => arogenate => tyrosine (module M00040, complete in this genome)
1. Chorismate => Prephenate. Reaction R01715 (pheA), as in step 1 of module M00024.
2. Prephenate => L-Arogenate. Oxaloacetate + L-Arogenate <=> L-Aspartate + Prephenate (R01731, EC 2.6.1.57). Catalysed by aromatic-amino-acid transaminase: tyrB.
3. L-Arogenate => L-Tyrosine. L-Arogenate + NAD+ <=> L-Tyrosine + CO2 + NADH + H+ (R00732, EC 1.3.1.43). Catalysed by cyclohexadieny/prephenate dehydrogenase / 3-phosphoshikimate 1-carboxyvinyltransferase: aroO.

Citrate cycle, first carbon oxidation, oxaloacetate => 2-oxoglutarate (module M00010, complete in this genome)
1. Oxaloacetate + Acetyl-CoA => Citrate. Citrate + CoA <=> Acetyl-CoA + H2O + Oxaloacetate (R00351, EC 2.3.3.1). Catalysed by citrate synthase: gltA (HDN1F_15580).
2. Citrate => Isocitrate. Citrate <=> cis-Aconitate + H2O (R01325, EC 4.2.1.3). Catalysed by aconitate hydratase: acnA (HDN1F_07800); aconitate hydratase 2 / 2-methylisocitrate dehydratase: acnB (HDN1F_16460). Then: Isocitrate <=> cis-Aconitate + H2O (R01900, EC 4.2.1.3). Catalysed by aconitate hydratase: acnA; aconitate hydratase 2 / 2-methylisocitrate dehydratase: acnB. Alternatively: Citrate <=> Isocitrate (R01324, EC 4.2.1.3). Catalysed by aconitate hydratase: acnA; aconitate hydratase 2 / 2-methylisocitrate dehydratase: acnB.
3. Isocitrate => 2-Oxoglutarate. Isocitrate + NADP+ <=> Oxalosuccinate + NADPH + H+ (R01899, EC 1.1.1.42). Catalysed by isocitrate dehydrogenase: icd (HDN1F_15670), HDN1F_20390. Then: Oxalosuccinate <=> 2-Oxoglutarate + CO2 (R00268, EC 1.1.1.42). Catalysed by isocitrate dehydrogenase: icd, HDN1F_20390. Alternatively: Isocitrate + NADP+ <=> 2-Oxoglutarate + CO2 + NADPH + H+ (R00267, EC 1.1.1.42). Catalysed by isocitrate dehydrogenase: icd, HDN1F_20390.

Proline biosynthesis, glutamate => proline (module M00015, complete in this genome)
1. L-Glutamate => L-Glutamyl 5-phosphate. ATP + L-Glutamate <=> ADP + L-Glutamyl 5-phosphate (R00239, EC 2.7.2.11). Catalysed by glutamate 5-kinase: proB (HDN1F_03210).
2. L-Glutamyl 5-phosphate => L-Glutamate 5-semialdehyde. L-Glutamate 5-semialdehyde + Orthophosphate + NADP+ <=> L-Glutamyl 5-phosphate + NADPH + H+ (R03313, EC 1.2.1.41). Catalysed by glutamate-5-semialdehyde dehydrogenase: proA (HDN1F_04480).
3. L-Glutamate 5-semialdehyde => (S)-1-Pyrroline-5-carboxylate. L-Glutamate 5-semialdehyde <=> (S)-1-Pyrroline-5-carboxylate + H2O (R03314). Non-enzymatic.
4. (S)-1-Pyrroline-5-carboxylate => L-Proline. L-Proline + NADP+ <=> (S)-1-Pyrroline-5-carboxylate + NADPH + H+ (R01251, EC 1.5.1.2). Catalysed by pyrroline-5-carboxylate reductase: proC (HDN1F_37310).

Arginine biosynthesis, ornithine => arginine (module M00844, complete in this genome)
1. Carbamoyl phosphate + L-Ornithine => L-Citrulline. Carbamoyl phosphate + L-Ornithine <=> Orthophosphate + L-Citrulline (R01398, EC 2.1.3.3). Catalysed by ornithine carbamoyltransferase: argF (HDN1F_32250).
2. L-Citrulline + L-Aspartate => N-(L-Arginino)succinate. ATP + L-Citrulline + L-Aspartate <=> AMP + Diphosphate + N-(L-Arginino)succinate (R01954, EC 6.3.4.5). Catalysed by argininosuccinate synthase: argG (HDN1F_32360).
3. N-(L-Arginino)succinate => L-Arginine + Fumarate. N-(L-Arginino)succinate <=> Fumarate + L-Arginine (R01086, EC 4.3.2.1). Catalysed by argininosuccinate lyase: argH (HDN1F_00960).

Methionine biosynthesis, aspartate => homoserine => methionine (module M00017, partly present)
1. L-Aspartate => 4-Phospho-L-aspartate. Reaction R00480 (lysC), as in step 1 of module M00527.
2. 4-Phospho-L-aspartate => L-Aspartate 4-semialdehyde. Reaction R02291 (asd), as in step 2 of module M00527.
3. L-Aspartate 4-semialdehyde => L-Homoserine. Reaction R01773 (thrA), as in step 3 of module M00018. Alternatively: Reaction R01775 (thrA), as in step 3 of module M00018.
4. L-Homoserine => O-Succinyl-L-homoserine. Succinyl-CoA + L-Homoserine <=> CoA + O-Succinyl-L-homoserine (R01777, EC 2.3.1.46). Catalysed by homoserine O-acetyltransferase/O-succinyltransferase: metX (HDN1F_01750).
5. O-Succinyl-L-homoserine => L-Cystathionine. Reaction R03260. No gene is listed for this step.
6. From the product of step 3: L-Homoserine => O-Phospho-L-homoserine. Reaction R01771 (thrH, thrB), as in step 4 of module M00018.
7. O-Phospho-L-homoserine => L-Cystathionine. Reaction R13363. No gene is listed for this step.
8. L-Cystathionine => L-Homocysteine. L-Cystathionine + H2O <=> L-Homocysteine + Ammonia + Pyruvate (R01286, EC 4.4.1.13). Catalysed by cysteine-S-conjugate beta-lyase: patB (HDN1F_08010).
9. L-Homocysteine => L-Methionine. 5-Methyltetrahydrofolate + L-Homocysteine <=> Tetrahydrofolate + L-Methionine (R00946, EC 2.1.1.13). Catalysed by 5-methyltetrahydrofolate--homocysteine methyltransferase: metH (HDN1F_16730). Alternatively: 5-Methyltetrahydropteroyltri-L-glutamate + L-Homocysteine <=> Tetrahydropteroyltri-L-glutamate + L-Methionine (R04405, EC 2.1.1.14). Catalysed by 5-methyltetrahydropteroyltriglutamate--homocysteine methyltransferase: METE (HDN1F_18430).

Tyrosine biosynthesis, chorismate => HPP => tyrosine (module M00025, partly present)
1. Chorismate => Prephenate. Reaction R01715 (pheA), as in step 1 of module M00024.
2. Prephenate => 3-(4-Hydroxyphenyl)pyruvate. Prephenate + NAD+ <=> 3-(4-Hydroxyphenyl)pyruvate + CO2 + NADH + H+ (R01728, EC 1.3.1.12). Catalysed by cyclohexadieny/prephenate dehydrogenase / 3-phosphoshikimate 1-carboxyvinyltransferase: aroO.
3. 3-(4-Hydroxyphenyl)pyruvate => L-Tyrosine. L-Tyrosine + 2-Oxoglutarate <=> 3-(4-Hydroxyphenyl)pyruvate + L-Glutamate (R00734, EC 2.6.1.57, 2.6.1.9). Catalysed by histidinol-phosphate aminotransferase: hisC, HDN1F_10270; aromatic-amino-acid transaminase: tyrB.

Isoleucine biosynthesis, pyruvate => 2-oxobutanoate (module M00535, partly present)
1. Pyruvate => (R)-2-Methylmalate. Reaction R07399. No gene is listed for this step.
2. (R)-2-Methylmalate => 2-Methylmaleate. (R)-2-Methylmalate <=> 2-Methylmaleate + H2O (R03896, EC 4.2.1.35). Catalysed by 3-isopropylmalate/(R)-2-methylmalate dehydratase large subunit: leuC (HDN1F_16190); 3-isopropylmalate/(R)-2-methylmalate dehydratase small subunit: leuD (HDN1F_16200).
3. 2-Methylmaleate => D-erythro-3-Methylmalate. 2-Methylmaleate + H2O <=> D-erythro-3-Methylmalate (R03898, EC 4.2.1.35). Catalysed by 3-isopropylmalate/(R)-2-methylmalate dehydratase large subunit: leuC; 3-isopropylmalate/(R)-2-methylmalate dehydratase small subunit: leuD.
4. D-erythro-3-Methylmalate => 2-Oxobutanoate. 2-Oxobutanoate + CO2 + NADH + H+ <=> D-erythro-3-Methylmalate + NAD+ (R00994, EC 1.1.1.85). Catalysed by 3-isopropylmalate dehydrogenase: leuB (HDN1F_16210).

Further reactions
  N-Succinyl-2-L-amino-6-oxoheptanedioate => N-Succinyl-LL-2,6-diaminoheptanedioate. N-Succinyl-LL-2,6-diaminoheptanedioate + 2-Oxoglutarate <=> N-Succinyl-2-L-amino-6-oxoheptanedioate + L-Glutamate (R04475, EC 2.6.1.17). Catalysed by acetylornithine/N-succinyldiaminopimelate aminotransferase: rocD, argD.
  L-2-Amino-6-oxoheptanedioate => meso-2,6-Diaminoheptanedioate. meso-2,6-Diaminoheptanedioate + NADP+ + H2O <=> L-2-Amino-6-oxoheptanedioate + Ammonia + NADPH + H+ (R02755, EC 1.4.1.16). Catalysed by diaminopimelate dehydrogenase: ddh (HDN1F_28820).
  L-Threonine => 2-Oxobutanoate. L-Threonine <=> 2-Oxobutanoate + Ammonia (R00996, EC 4.3.1.19). Catalysed by threonine dehydratase: ilvA (HDN1F_01190).
  L-Methionine => S-Adenosyl-L-methionine. Orthophosphate + Diphosphate + S-Adenosyl-L-methionine <=> ATP + L-Methionine + H2O (R00177, EC 2.5.1.6). Catalysed by S-adenosylmethionine synthetase: metK (HDN1F_36480).
  S-Ribosyl-L-homocysteine => L-Homocysteine. S-Ribosyl-L-homocysteine <=> (S)-4,5-Dihydroxypentane-2,3-dione + L-Homocysteine (R01291, EC 4.4.1.21). Catalysed by S-ribosylhomocysteine lyase: luxS (HDN1F_13860).
  D-Fructose 1,6-bisphosphate <=> D-Glyceraldehyde 3-phosphate. D-Fructose 1,6-bisphosphate <=> Glycerone phosphate + D-Glyceraldehyde 3-phosphate (R01068, EC 4.1.2.13). Catalysed by fructose-bisphosphate aldolase, class II: fba (HDN1F_36430).
  L-Arogenate => L-Phenylalanine. L-Arogenate <=> L-Phenylalanine + H2O + CO2 (R00691, EC 4.2.1.51). Catalysed by chorismate mutase / prephenate dehydratase: pheA.
  L-Serine => O-Acetyl-L-serine. L-Serine + Acetyl-CoA <=> O-Acetyl-L-serine + CoA (R00586, EC 2.3.1.30). Catalysed by serine O-acetyltransferase: cysE (HDN1F_21700).
  D-Ribose 5-phosphate => 5-Phospho-alpha-D-ribose 1-diphosphate. ATP + D-Ribose 5-phosphate <=> AMP + 5-Phospho-alpha-D-ribose 1-diphosphate (R01049, EC 2.7.6.1). Catalysed by ribose-phosphate pyrophosphokinase: HDN1F_14180, prsA (HDN1F_18520).
  L-Aspartate 4-semialdehyde => L-2,4-Diaminobutanoate. L-Glutamate + L-Aspartate 4-semialdehyde <=> 2-Oxoglutarate + L-2,4-Diaminobutanoate (R06977, EC 2.6.1.76). Catalysed by diaminobutyrate-2-oxoglutarate transaminase: ectB (HDN1F_15280), ectB (HDN1F_30590).
  3-Methyl-2-oxobutanoic acid => alpha-Isopropylmalate. alpha-Isopropylmalate + CoA <=> Acetyl-CoA + 3-Methyl-2-oxobutanoic acid + H2O (R01213, EC 2.3.3.13). Catalysed by 2-isopropylmalate synthase: leuA1 (HDN1F_04600), leuA2 (HDN1F_09170).
  alpha-Isopropylmalate => (2R,3S)-3-Isopropylmalate. (2R,3S)-3-Isopropylmalate <=> alpha-Isopropylmalate (R10170, EC 4.2.1.33). Catalysed by 3-isopropylmalate/(R)-2-methylmalate dehydratase large subunit: leuC; 3-isopropylmalate/(R)-2-methylmalate dehydratase small subunit: leuD.
  (2R,3S)-3-Isopropylmalate => 4-Methyl-2-oxopentanoate. (2R,3S)-3-Isopropylmalate + NAD+ <=> 4-Methyl-2-oxopentanoate + CO2 + NADH + H+ (R10052, EC 1.1.1.85). Catalysed by 3-isopropylmalate dehydrogenase: leuB.
  L-Glutamate => L-Glutamine. ATP + L-Glutamate + Ammonia <=> ADP + Orthophosphate + L-Glutamine (R00253, EC 6.3.1.2). Catalysed by glutamine synthetase: glnA1 (HDN1F_07370), glnA2 (HDN1F_30770).
  L-Glutamine => L-Glutamate. 2 L-Glutamate + NADP+ <=> L-Glutamine + 2-Oxoglutarate + NADPH + H+ (R00114, EC 1.4.1.13). Catalysed by glutamate synthase (NADPH) large chain: glsI (HDN1F_30710); glutamate synthase (NADPH) small chain: gltD (HDN1F_30700).
  Glycine <=> L-Serine. 5,10-Methylenetetrahydrofolate + Glycine + H2O <=> Tetrahydrofolate + L-Serine (R00945, EC 2.1.2.1). Catalysed by glycine hydroxymethyltransferase: glyA (HDN1F_25330).
  L-Serine => Pyruvate. L-Serine <=> Pyruvate + Ammonia (R00220, EC 4.3.1.19). Catalysed by threonine dehydratase: ilvA.
  2-Oxoglutarate <=> L-Glutamate. L-Alanine + 2-Oxoglutarate <=> Pyruvate + L-Glutamate (R00258, EC 2.6.1.2). Catalysed by alanine-synthesizing transaminase: HDN1F_13530.
  (S)-1-Pyrroline-5-carboxylate => L-Proline. L-Proline + NAD+ <=> (S)-1-Pyrroline-5-carboxylate + NADH + H+ (R01248, EC 1.5.1.2). Catalysed by pyrroline-5-carboxylate reductase: proC.
  O-Acetyl-L-serine => S-Sulfo-L-cysteine. O-Acetyl-L-serine + Thiosulfate <=> S-Sulfo-L-cysteine + Acetate (R03132, EC 2.5.1.144). Catalysed by S-sulfo-L-cysteine synthase (O-acetyl-L-serine-dependent): cysM (HDN1F_09430).
  L-Histidinol => L-Histidine. L-Histidinol + 2 NAD+ + H2O <=> L-Histidine + 2 NADH + 2 H+ (R01158, EC 1.1.1.23). Catalysed by histidinol dehydrogenase: hisD.
  L-Leucine <=> 4-Methyl-2-oxopentanoate. L-Leucine + 2-Oxoglutarate <=> 4-Methyl-2-oxopentanoate + L-Glutamate (R01090, EC 2.6.1.42). Catalysed by branched-chain amino acid aminotransferase: ilvE.

Modules complete in this genome
  Lysine biosynthesis, DAP dehydrogenase pathway, aspartate => lysine (M00526)
  Lysine biosynthesis, DAP aminotransferase pathway, aspartate => lysine (M00527)
  Valine/isoleucine biosynthesis, pyruvate => valine / 2-oxobutanoate => isoleucine (M00019)
  Serine biosynthesis, glycerate-3P => serine (M00020)
  Shikimate pathway, phosphoenolpyruvate + erythrose-4P => chorismate (M00022)
  Tryptophan biosynthesis, chorismate => tryptophan (M00023)
  Phenylalanine biosynthesis, chorismate => phenylpyruvate => phenylalanine (M00024)
  Histidine biosynthesis, PRPP => histidine (M00026)
  Ornithine biosynthesis, glutamate => ornithine (M00028)
  Ectoine biosynthesis, aspartate => ectoine (M00033)
  Tyrosine biosynthesis, chorismate => arogenate => tyrosine (M00040)
  Citrate cycle, first carbon oxidation, oxaloacetate => 2-oxoglutarate (M00010)
  Glycolysis, core module involving three-carbon compounds (M00002)
  PRPP biosynthesis, ribose-5P => PRPP (M00005)
  Pentose phosphate pathway, non-oxidative phase, fructose-6P => ribose-5P (M00007)
  Proline biosynthesis, glutamate => proline (M00015)
  Threonine biosynthesis, aspartate => homoserine => threonine (M00018)
  Isoleucine biosynthesis, threonine => 2-oxobutanoate => isoleucine (M00570)
  Leucine biosynthesis, 2-oxoisovalerate => 2-oxoisocaproate (M00432)
  Arginine biosynthesis, ornithine => arginine (M00844)
